Nucleotide sugar metabolism in Clostridium clostridioforme 90A1
Subsystem of AGORA2 Clostridium clostridioforme 90A1, a genome-scale metabolic model of Clostridium clostridioforme 90A1, version 2.01. It holds 5 reactions and 11 genes.

1. CDP-3,6-dideoxy-D-glucose 2-epimerase
   CDP-3,6-dideoxy-D-glucose ⇌ CDP-3,6-dideoxy-D-mannose  (cytosol)
   Genes: WP_002584019.1 or HMPREF1087_RS07645

2. Glucose-1-Phosphate Thymidylyltransferase, EC 2.7.7.24
   dTTP + D-Glucose 1-phosphate + proton → dTDP-glucose(2-) + Diphosphate  (cytosol)
   Genes: WP_002585745.1 or HMPREF1087_RS15880

3. DTDPglucose 4, 6-Dehydratase, EC 4.2.1.46
   dTDP-glucose(2-) → dTDP-4-dehydro-6-deoxy-alpha-D-glucose(2-) + Water  (cytosol)
   Genes: HMPREF1087_RS24465 or HMPREF1087_RS15875 or WP_002585746.1 or HMPREF1087_RS07830

4. GDPglucose:D-glucose-6-phosphate 1-alpha-D-glucosyltransferase
   D-Glucose 6-phosphate + GDP-glucose ⇌ GDP + proton + alpha,alpha-Trehalose 6-phosphate  (cytosol)
   Genes: WP_002584231.1

5. ADP:D-ribose-5-phosphate adenylyltransferase
   ADP + proton + alpha-D-Ribose 5-phosphate ⇌ ADPribose + hydrogenphosphate  (cytosol)
   Genes: WP_002587319.1 or HMPREF1087_RS19535